Rhodosporidium toruloides-GEM_v1.3.0 (SysBioChalmers/MESBcourse): RNA degradation
Organism: Rhodotorula toruloides NP11
4 reactions and 2 genes.
The model file names no subsystems; reactions are grouped by the subsystem or pathway that their identifiers have in BiGG, VMH, KEGG or MetaCyc, so a group may be only a fragment of its pathway.

1. phosphofructokinase (r_0886), EC 2.7.1.11
   0.0728883 prot_M7X6S3 + ATP + D-fructose 6-phosphate → ADP + D-fructose 1,6-bisphosphate + H+  (cytoplasm)
   Genes: RHTO_00494
   Note: Included by getModelFromHomology

2. phosphofructokinase (s7p) (r_0887), EC 2.7.1.11
   0.0728883 prot_M7X6S3 + ATP + sedoheptulose 7-phosphate → ADP + H+ + sedoheptulose 1,7-bisphosphate  (cytoplasm)
   Genes: RHTO_00494
   Note: Included by getModelFromHomology

3. enolase (r_0366), EC 4.2.1.11
   0.0577065 prot_M7X749 + 2-phospho-D-glyceric acid → H2O + phosphoenolpyruvate  (cytoplasm)
   Genes: RHTO_00323
   Note: Included by getModelFromHomology

4. enolase (reversible) (r_0366_REV), EC 4.2.1.11
   0.389566 prot_M7X749 + H2O + phosphoenolpyruvate → 2-phospho-D-glyceric acid  (cytoplasm)
   Genes: RHTO_00323
   Note: Included by getModelFromHomology